One subsystem of Path2Models BMID000000141311, a genome-scale metabolic model of Treponema pallidum subsp. pallidum (strain SS14): 4 reactions and 2 genes.
The model assigns no subsystems; reactions are grouped by the KEGG pathway of their KEGG reaction, so a group may be only a fragment of its pathway. Arrows are two-way because the pipeline did not curate directions.

reaction | equation | compartment | EC | gene rule | PMID
2-Phospho-D-glycerate 2,3-phosphomutase | 3-phospho-D-glycerate <-> 2-phospho-D-glycerate | intracellular | 5.4.2.1, 5.4.2.4 | TPASS_0168 | -
S-aminomethyldihydrolipoylprotein:(6S)-tetrahydrofolate aminomethyltransferase (ammonia-forming) | NH4(+) + dihydrolipoylprotein + (6R)-5,10-methylenetetrahydrofolate <-> (6S)-5,6,7,8-tetrahydrofolate + S(8)-aminomethyldihydrolipoylprotein | intracellular | 2.1.2.10 | TPASS_0329 | -
5,10-Methylenetetrahydrofolate:glycine hydroxymethyltransferase | (6R)-5,10-methylenetetrahydrofolate + H2O + glycine <-> L-serine + (6S)-5,6,7,8-tetrahydrofolate | intracellular | 2.1.2.1 | TPASS_0329 | -
L-Serine:glyoxylate aminotransferase | L-serine + glyoxylate <-> glycine + 3-hydroxypyruvate | intracellular | 2.6.1.45 | TPASS_0329 | -

Subsystem: Glycine, serine and threonine metabolism